Clostridium_innocuum_HFG2 (aitorres2/Analysis-of-Metabolic-Interactions-in-a-Synthetic-Consortium-Including-Butyrogenic-Gut-Microbes): D-xylose degradation IV
Organism: [Clostridium] innocuum
4 reactions and 4 genes.

- NADP + Glycolate <-> H+ + Glyoxalate + NADPH in the cytosol. Glycolate:NADP+ oxidoreductase (EC 1.1.1.26), encoded by contig_43_3604_2678.
- NAD + Glycolate -> H+ + Glyoxalate + NADH in the cytosol. Glycolate:NAD+ oxidoreductase (EC 1.1.1.26), encoded by contig_43_3604_2678 or contig_52_14954_14013.
- NAD + Glycerate <-> H+ + NADH + Hydroxypyruvate in the cytosol. D-Glycerate:NAD+ 2-oxidoreductase (EC 1.1.1.26), encoded by contig_43_3604_2678 or contig_5_63095_62226 or contig_52_14954_14013.
- D-Xylonate -> H2O + 2-Dehydro-3-deoxy-D-xylonate in the cytosol. D-Xylonate hydro-lyase (EC 4.2.1.82), encoded by contig_36_18507_16858.